One subsystem of SRR9205911.asm1 (Gibbons-Lab/2021_microbiome_course_data), a genome-scale metabolic model of an organism or community that the file does not name: 12 reactions and 10 genes.
The model file names no subsystems; reactions are grouped by the subsystem or pathway that their identifiers have in BiGG, VMH, KEGG or MetaCyc, so a group may be only a fragment of its pathway.

reaction | equation | compartment | EC | gene rule | PMID
Glucose 6-phosphate dehydrogenase | D-Glucose 6-phosphate + NADP+ ⇌ 6-phospho-D-glucono-1,5-lactone + H+ + NADPH | cytosol | 1.1.1.363, 1.1.1.49 | - | -
6-phosphogluconolactonase | 6-phospho-D-glucono-1,5-lactone + H2O → 6-Phospho-D-gluconate + H+ | cytosol | 3.1.1.31 | k141_51_56 | -
6-phosphogluconate dehydratase | 6-Phospho-D-gluconate → 2-Dehydro-3-deoxy-D-gluconate 6-phosphate + H2O | cytosol | 4.2.1.12 | k141_73_31 | -
2-dehydro-3-deoxy-phosphogluconate aldolase | 2-Dehydro-3-deoxy-D-gluconate 6-phosphate → Glyceraldehyde 3-phosphate + Pyruvate | cytosol | 4.1.2.14, 4.1.2.55 | - | -
Transaldolase | Glyceraldehyde 3-phosphate + Sedoheptulose 7-phosphate ⇌ D-Erythrose 4-phosphate + D-Fructose 6-phosphate | cytosol | 2.2.1.2 | k141_15_1 | -
Sedoheptulose 1,7-bisphosphate D-glyceraldehyde-3-phosphate-lyase | Sedoheptulose 1,7-bisphosphate ⇌ Dihydroxyacetone phosphate + D-Erythrose 4-phosphate | cytosol | 4.1.2.13 | k141_57_293 | -
Transketolase | D-Erythrose 4-phosphate + D-Xylulose 5-phosphate ⇌ D-Fructose 6-phosphate + Glyceraldehyde 3-phosphate | cytosol | 2.2.1.1 | k141_37_5 | -
Transketolase | Alpha-D-Ribose 5-phosphate + D-Xylulose 5-phosphate ⇌ Glyceraldehyde 3-phosphate + Sedoheptulose 7-phosphate | cytosol | 2.2.1.1 | k141_37_5 | -
Phosphofructokinase (s7p) | ATP + Sedoheptulose 7-phosphate → ADP + H+ + Sedoheptulose 1,7-bisphosphate | cytosol | 2.7.1.11 | k141_1_85 or k141_43_144 | -
Glucose 6 phosphate isomerase | D-Glucose 6-phosphate ⇌ Beta D glucose 6 phosphate | cytosol | 5.1.3.15, 5.3.1.9 | k141_1_188 | -
Ribose-5-phosphate isomerase | Alpha-D-Ribose 5-phosphate ⇌ D-Ribulose 5-phosphate | cytosol | 5.3.1.6 | k141_61_46 | -
Ribulose 5-phosphate 3-epimerase | D-Ribulose 5-phosphate ⇌ D-Xylulose 5-phosphate | cytosol | 5.1.3.1 | k141_61_17 | -

Genes: k141_73_31, k141_57_293, k141_1_188, k141_1_85, k141_43_144, k141_51_56, k141_61_17, k141_61_46, k141_15_1, k141_37_5

Subsystem: Pentose phosphate pathway